Terpenoid backbone biosynthesis in Corynebacterium ureicelerivorans
Subsystem of Corynebacterium_ureicelerivorans (opencobra/cobratoolbox), a genome-scale metabolic model of Corynebacterium ureicelerivorans. It holds 14 reactions and 8 genes.

reaction | equation | compartment | EC | gene rule | PMID
DXPS: 1-deoxy-D-xylulose 5-phosphate synthase | H+ + pyruvate + Glyceraldehyde 3-phosphate → CO2 + 1-deoxy-D-xylulose 5-phosphate | cytosol | 2.2.1.7 | g.244935.CDS.1830 | -
DXPRIr: 1-deoxy-D-xylulose reductoisomerase, reversible | H+ + NADPH + 1-deoxy-D-xylulose 5-phosphate ⇌ NADP+ + 2-C-methyl-D-erythritol 4-phosphate | cytosol | - | g.244935.CDS.1169 | -
MEPCT: 2-C-methyl-D-erythritol 4-phosphate cytidylyltransferase | H+ + CTP + 2-C-methyl-D-erythritol 4-phosphate → Diphosphate + 4-(cytidine 5-diphospho)-2-C-methyl-D-erythritol | cytosol | 2.7.7.60 | g.244935.CDS.1473 | -
CDPMEK: 4-(cytidine 5-diphospho)-2-C-methyl-D-erythritol kinase | ATP + 4-(cytidine 5-diphospho)-2-C-methyl-D-erythritol → H+ + ADP + 2-phospho-4-(cytidine 5-diphospho)-2-C-methyl-D-erythritol | cytosol | 2.7.1.148 | g.244935.CDS.978 | -
MECDPS: 2-C-methyl-D-erythritol 2,4-cyclodiphosphate synthase | 2-phospho-4-(cytidine 5-diphospho)-2-C-methyl-D-erythritol → CMP + 2-C-methyl-D-erythritol 2,4-cyclodiphosphate | cytosol | 4.6.1.12 | g.244935.CDS.1365 | -
MECDPDH2: 2C-methyl-D-erythritol 2,4 cyclodiphosphate dehydratase | NADH + 2-C-methyl-D-erythritol 2,4-cyclodiphosphate → H2O + NAD+ + 1-hydroxy-2-methyl-2-(E)-butenyl 4-diphosphate | cytosol | - | g.244935.CDS.1698 | -
DMPPS: 1-hydroxy-2-methyl-2-(E)-butenyl 4-diphosphate reductase (dmpp) | H+ + NADH + 1-hydroxy-2-methyl-2-(E)-butenyl 4-diphosphate → H2O + NAD+ + Dimethylallyl diphosphate | cytosol | 1.17.1.2 | g.244935.CDS.18 | -
DMPPS2r: 4-hydroxy-3-methylbut-2-enyl diphosphate reductase (NADP), reversible | H+ + NADPH + 1-hydroxy-2-methyl-2-(E)-butenyl 4-diphosphate ⇌ H2O + NADP+ + Dimethylallyl diphosphate | cytosol | - | g.244935.CDS.18 | -
IPDPS: 1-hydroxy-2-methyl-2-(E)-butenyl 4-diphosphate reductase (ipdp) | H+ + NADH + 1-hydroxy-2-methyl-2-(E)-butenyl 4-diphosphate → H2O + NAD+ + Isopentenyl diphosphate | cytosol | 1.17.1.2 | g.244935.CDS.18 | -
PREN: prenyl transferase | 4 Isopentenyl diphosphate + Farnesyl diphosphate → 4 Diphosphate + all-trans-Heptaprenyl diphosphate | cytosol | - | - | -
IPDPS2: isopentenyl-diphosphateNAD(P)+ oxidoreductase | H+ + NADPH + 1-hydroxy-2-methyl-2-(E)-butenyl 4-diphosphate → H2O + NADP+ + Isopentenyl diphosphate | cytosol | - | g.244935.CDS.18 | -
GGT: geranylgeranyltransferase | 2 2-trans,6-trans,10-trans-geranylgeranyl diphosphate(3-) ⇌ Diphosphate + Prephytoene diphosphate | cytosol | - | g.244935.CDS.777 | -
PPHTDK: geranylgeranyltransferase | Prephytoene diphosphate ⇌ Diphosphate + Phytoene | cytosol | - | g.244935.CDS.777 | -
PPHTDT: geranylgeranyltransferase | Prephytoene diphosphate ⇌ Diphosphate + 15-cis-Phytoene | cytosol | - | g.244935.CDS.777 | -

Genes: g.244935.CDS.978, g.244935.CDS.18, g.244935.CDS.1169, g.244935.CDS.1830, g.244935.CDS.777, g.244935.CDS.1698, g.244935.CDS.1365, g.244935.CDS.1473